Vitamin A metabolism in Moraxella catarrhalis 103P14B1
Subsystem of AGORA2 Moraxella catarrhalis 103P14B1, a genome-scale metabolic model of Moraxella catarrhalis 103P14B1, version 2.01. It holds 3 reactions and 3 genes.
Reactions are grouped by the subsystem they have in other AGORA2 strains.

reaction | equation | compartment | EC | gene rule | PMID
RETI1: Retinol Isomerase (11-Cis) | All-trans-Retinol <=> 11-cis-retinol | cytoplasm | 5.2.1.7 | tpiA | -
HMR_6671: Long-Chain-Alcohol O-Fatty-Acyltransferase | Palmitoyl-CoA (n-C16:0CoA) + 11-cis-retinol <=> 11-Cis-Retinyl-Palmitate + CoA | cytoplasm | 2.3.1.75, 2.3.1.76, 2.3.1.135 | WP_003657743.1 or E9K_RS05220 | -
RTNLAT: Acyl-CoA:retinol O-acyltransferase | Acyl coenzyme A + All-trans-Retinol <=> Retinyl Ester + CoA + H+ | cytoplasm | - | WP_003657743.1 or E9K_RS05220 | -

Genes: WP_003657743.1, E9K_RS05220, tpiA